Glyoxylate Metabolism in an organism or community that the file does not name
Subsystem of E. coli iJR904 (bioasp/meneco-pp), a genome-scale metabolic model of an organism or community that the file does not name. It holds 3 reactions.
The model file names no subsystems; reactions are grouped by the subsystem or pathway that their identifiers have in BiGG, VMH, KEGG or MetaCyc, so a group may be only a fragment of its pathway.

reaction | equation | compartment | EC | gene rule | PMID
GLXCL: Glyoxalate carboligase | 2 Glyoxylate + H+ -> CO2 + 2-Hydroxy-3-oxopropanoate | cytosol | 4.1.1.47 | - | -
GLYCK: Glycerate kinase | ATP C10H12N5O13P3 + (R)-Glycerate -> ADP C10H12N5O10P2 + H+ + 3-Phospho-D-glycerate | cytosol | 2.7.1.31 | - | -
GLYCLTDy: Glycolate dehydrogenase (NADP) | Glyoxylate + H+ + NADPH -> NADP+ + Glycolate C2H3O3 | cytosol | 1.1.1.79 | - | -